One subsystem of NT5021 (franciscozorrilla/melanie_screen_GEMs), a genome-scale metabolic model of an organism or community that the file does not name: 9 reactions and 5 genes.
The model file names no subsystems; reactions are grouped by the subsystem or pathway that their identifiers have in BiGG, VMH, KEGG or MetaCyc, so a group may be only a fragment of its pathway.

1. Agmatine deaminase, EC 3.5.3.12
   Agmatine + H2O → H+ + Ammonium + N-Carbamoylputrescine  (cytosol)
   Genes: NZ_AP021898_1_128

2. N-carbamoylputrescine amidohydrolase
   2 H+ + 2 H2O + N-Carbamoylputrescine → Bicarbonate + Ammonium + Putrescine  (cytosol)
   Genes: NZ_AP021898_1_2304

3. Cyanate aminohydrolase, EC 4.2.1.104
   Cyanate + 3 H+ + Bicarbonate → 2 CO2 + Ammonium  (cytosol)

4. GLYCL 2, EC 2.1.2.10
   CO2 + 5,10-Methylenetetrahydrofolate + NADH + Ammonium → Glycine + NAD+ + 5,6,7,8-Tetrahydrofolate  (cytosol)
   Genes: NZ_AP021898_1_499

5. Nitrous oxide reductase (nadh), EC 1.7.99.6
   H+ + Nitrous oxide + NADH → H2O + NAD+ + Nitrogen  (cytosol)

6. Nitrogenase
   16 ATP + 16 H2O + 4 Ferredoxin (reduced form 4:2) + Nitrogen → 16 ADP + 6 H+ + H2 + 2 Ammonium + 16 Phosphate + 4 Ferredoxin (oxidized form 4:2)  (cytosol)
   Genes: NZ_AP021898_1_87

7. Nitrate reductase (Ubiquinol-8)
   Ubiquinol-8 [cytosol] + Nitrate [periplasm] → Ubiquinone-8 [cytosol] + H2O [periplasm] + Nitrite [periplasm]
   Genes: NZ_AP021898_1_740

8. Nitrate reductase (Cytochrome c) periplasmic
   4 H+ [cytosol] + Nitrate [cytosol] + 2 Ferrocytochrome C [cytosol] → H2O [cytosol] + Nitrite [cytosol] + 2 H+ [periplasm] + 2 Ferricytochrome c [cytosol]

9. Ferredoxin-Nitrite Reductase, EC 1.7.7.1
   8 H+ + Nitrite + 6 Reduced ferredoxin → 2 H2O + Ammonium + 6 Oxidized ferredoxin  (cytosol)

Genes: NZ_AP021898_1_128, NZ_AP021898_1_2304, NZ_AP021898_1_499, NZ_AP021898_1_87, NZ_AP021898_1_740

Subsystem: Nitrogen metabolism